Toluene degradation - Burkholderia pseudomallei NAU35A-3
KEGG pathway bpsa00623
Organism: Burkholderia pseudomallei NAU35A-3 (Prokaryotes > Bacteria > Betaproteobacteria > Burkholderia)
The steps and any description are KEGG's general ones. This genome's genes are matched to them by orthology.
Class: Metabolism > Xenobiotics biodegradation and metabolism

[Reactions]
  Benzaldehyde => Benzoate. Benzaldehyde + NAD+ + H2O <=> Benzoate + NADH + H+ (R01419, EC 1.2.1.28). Catalysed by benzaldehyde dehydrogenase (NAD): BBU_1337.
  3-Hydroxybenzaldehyde => 3-Hydroxybenzoate. 3-Hydroxybenzaldehyde + NAD+ + H2O <=> 3-Hydroxybenzoate + NADH + H+ (R07667, EC 1.2.1.28). Catalysed by benzaldehyde dehydrogenase (NAD): BBU_1337.
  4-Hydroxybenzaldehyde => 4-Hydroxybenzoate. 4-Hydroxybenzaldehyde + NAD+ + H2O <=> 4-Hydroxybenzoate + NADH + H+ (R01293, EC 1.2.1.28). Catalysed by benzaldehyde dehydrogenase (NAD): BBU_1337.
  4-Methylcatechol => 3-Methyl-cis,cis-hexadienedioate. 4-Methylcatechol + Oxygen <=> 3-Methyl-cis,cis-hexadienedioate (R05299, EC 1.13.11.1). Catalysed by catechol 1,2-dioxygenase: catA (BBU_4118).
  3-Methyl-cis,cis-hexadienedioate => 4-Methylmuconolactone. 4-Methylmuconolactone <=> 3-Methyl-cis,cis-hexadienedioate (R05300, EC 5.5.1.1). Catalysed by muconate cycloisomerase: catB (BBU_4119).
  3-Methyl-cis,cis-hexadienedioate <=> 3-Methylmuconolactone (R09229, EC 5.5.1.1). Catalysed by muconate cycloisomerase: catB.
  3-Chloro-2-methyldienelactone => 3-Chloro-2-methylmaleylacetate. 3-Chloro-2-methyldienelactone + H2O <=> 3-Chloro-2-methylmaleylacetate (R09220, EC 3.1.1.45). Catalysed by carboxymethylenebutenolidase: BBU_4248.
  2-Chloro-5-methyl-cis-dienelactone => 2-Chloro-5-methylmaleylacetate. 2-Chloro-5-methyl-cis-dienelactone + H2O <=> 2-Chloro-5-methylmaleylacetate (R09222, EC 3.1.1.45). Catalysed by carboxymethylenebutenolidase: BBU_4248.
